Roseobacter-litoralis-strain-B14 (27410/27410-2020-group-project-group11_-roseobacter): Respiratory chain
Organism: Roseobacter litoralis
4 reactions and 3 genes.
The model file names no subsystems; reactions are grouped by the subsystem or pathway that their identifiers have in BiGG, VMH, KEGG or MetaCyc, so a group may be only a fragment of its pathway.

1. BC10 new (BC10_new)
   2 H+ [cytosol] + 2 Ferricytochrome c-553 [cytosol] + Menaquinol 6 [cytosol] → 4 H+ [extracellular space] + Menaquinone 6 [cytosol] + 2 Ferrocytochrome c-553 [cytosol]
   Genes: WP_187429376.1

2. CYOO HP (CYOO_HP)
   5.98 H+ [cytosol] + O2 [cytosol] + 4 Ferrocytochrome c-553 [cytosol] → 1.99 H2O [cytosol] + 0.005 Superoxide anion [cytosol] + 2 H+ [extracellular space] + 4 Ferricytochrome c-553 [cytosol]
   Genes: WP_187429376.1

3. LDH D1 (LDH_D1)
   D-Lactate + Menaquinone 6 → Pyruvate + Menaquinol 6  (cytosol)
   Genes: WP_187429178.1

4. NDH 1 (NDH_1)
   3 H+ [cytosol] + NADPH [cytosol] + Menaquinone 6 [cytosol] → NADP+ [cytosol] + 2 H+ [extracellular space] + Menaquinol 6 [cytosol]
   Genes: WP_187428658.1